# Arginine biosynthesis - Bordetella parapertussis Bpp5
KEGG pathway bpar00220
Organism: Bordetella parapertussis Bpp5 (Prokaryotes > Bacteria > Betaproteobacteria > Bordetella)
The steps and any description are KEGG's general ones. This genome's genes are matched to them by orthology.
Class: Metabolism > Amino acid metabolism

Ornithine biosynthesis, glutamate => ornithine (module M00028, complete in this genome):
(1) L-Glutamate => N-Acetyl-L-glutamate. Acetyl-CoA + L-Glutamate <=> CoA + N-Acetyl-L-glutamate (R00259, EC 2.3.1.1). Catalysed by glutamate N-acetyltransferase / amino-acid N-acetyltransferase: argJ (BN117_4027); amino-acid N-acetyltransferase: argA (BN117_1722).
(2) N-Acetyl-L-glutamate => N-Acetyl-L-glutamate 5-phosphate. ATP + N-Acetyl-L-glutamate <=> ADP + N-Acetyl-L-glutamate 5-phosphate (R02649, EC 2.7.2.8). Catalysed by acetylglutamate kinase: argB (BN117_4121).
(3) N-Acetyl-L-glutamate 5-phosphate => N-Acetyl-L-glutamate 5-semialdehyde. N-Acetyl-L-glutamate 5-semialdehyde + Orthophosphate + NADP+ <=> N-Acetyl-L-glutamate 5-phosphate + NADPH + H+ (R03443, EC 1.2.1.38). Catalysed by N-acetyl-gamma-glutamyl-phosphate reductase: argC (BN117_3956).
(4) N-Acetyl-L-glutamate 5-semialdehyde => N-Acetylornithine. N-Acetylornithine + 2-Oxoglutarate <=> N-Acetyl-L-glutamate 5-semialdehyde + L-Glutamate (R02283, EC 2.6.1.11). Catalysed by acetylornithine/N-succinyldiaminopimelate aminotransferase: argD (BN117_1868), argM (BN117_4498).
(5) N-Acetylornithine => L-Ornithine. N-Acetylornithine + H2O <=> Acetate + L-Ornithine (R00669, EC 3.5.1.16). Catalysed by acetylornithine deacetylase: BN117_3288, BN117_4337. Alternatively: N-Acetylornithine + L-Glutamate <=> L-Ornithine + N-Acetyl-L-glutamate (R02282, EC 2.3.1.35). Catalysed by glutamate N-acetyltransferase / amino-acid N-acetyltransferase: argJ.

Arginine biosynthesis, ornithine => arginine (module M00844, complete in this genome):
(1) Carbamoyl phosphate + L-Ornithine => L-Citrulline. Carbamoyl phosphate + L-Ornithine <=> Orthophosphate + L-Citrulline (R01398, EC 2.1.3.3). Catalysed by ornithine carbamoyltransferase: argF (BN117_1867).
(2) L-Citrulline + L-Aspartate => N-(L-Arginino)succinate. ATP + L-Citrulline + L-Aspartate <=> AMP + Diphosphate + N-(L-Arginino)succinate (R01954, EC 6.3.4.5). Catalysed by argininosuccinate synthase: argG (BN117_1866).
(3) N-(L-Arginino)succinate => L-Arginine + Fumarate. N-(L-Arginino)succinate <=> Fumarate + L-Arginine (R01086, EC 4.3.2.1). Catalysed by argininosuccinate lyase: argH (BN117_2365), argH (BN117_3382).

Further reactions:
  N-Acetyl-L-citrulline => L-Citrulline. N-Acetyl-L-citrulline + H2O <=> Acetate + L-Citrulline (R09107, EC 3.5.1.16). Catalysed by acetylornithine deacetylase: BN117_3288, BN117_4337.
  L-Glutamine => Carbamoyl phosphate. 2 ATP + L-Glutamine + HCO3- + H2O <=> 2 ADP + Orthophosphate + L-Glutamate + Carbamoyl phosphate (R00575, EC 6.3.5.5). Catalysed by carbamoyl-phosphate synthase large subunit: carB (BN117_3421); carbamoyl-phosphate synthase small subunit: carA (BN117_3422).
  L-Glutamate <=> Ammonia. L-Glutamate + NAD+ + H2O <=> 2-Oxoglutarate + Ammonia + NADH + H+ (R00243, EC 1.4.1.3). Catalysed by glutamate dehydrogenase (NAD(P)+): gdhA (BN117_2479).
  L-Glutamate <=> Ammonia. L-Glutamate + NADP+ + H2O <=> 2-Oxoglutarate + Ammonia + NADPH + H+ (R00248, EC 1.4.1.3, 1.4.1.4). Catalysed by glutamate dehydrogenase (NAD(P)+): gdhA; glutamate dehydrogenase (NADP+): gdhA (BN117_4136).
  L-Glutamine => Ammonia. L-Glutamine + H2O <=> L-Glutamate + Ammonia (R00256, EC 6.3.5.5). Catalysed by carbamoyl-phosphate synthase large subunit: carB; carbamoyl-phosphate synthase small subunit: carA.
  Urea => Ammonia + HCO3-. Urea + 2 H2O <=> HCO3- + 2 Ammonia (R13420, EC 3.5.1.5). Catalysed by urease subunit alpha: ureC (BN117_3929); urease subunit beta: ureB (BN117_3930); urease subunit gamma: ureA (BN117_3932).
  2-Oxoglutarate => L-Glutamate. L-Aspartate + 2-Oxoglutarate <=> Oxaloacetate + L-Glutamate (R00355, EC 2.6.1.1). Catalysed by aspartate aminotransferase: aatB (BN117_0645), aatA (BN117_3058), BN117_3133, aatB (BN117_3743).

Compounds on the reference map, across all species:
CO2; Ammonia; L-Glutamate; 2-Oxoglutarate; L-Aspartate; L-Arginine; L-Glutamine; L-Ornithine; Urea; Fumarate; Carbamoyl phosphate; HCO3-; L-Citrulline; N-Acetylornithine; N-Acetyl-L-glutamate; Urea-1-carboxylate; N-Acetyl-L-glutamate 5-semialdehyde; N-(L-Arginino)succinate; N-Acetyl-L-glutamate 5-phosphate; N-Acetyl-L-citrulline; LysW-L-glutamate; LysW-L-glutamyl 5-phosphate; LysW-L-glutamate 5-semialdehyde; LysW-L-ornithine

Modules complete in this genome:
  Ornithine biosynthesis, glutamate => ornithine (M00028)
  Arginine biosynthesis, ornithine => arginine (M00844)

Related pathways:
  Citrate cycle (TCA cycle); Pyrimidine metabolism; Alanine, aspartate and glutamate metabolism; Arginine and proline metabolism; D-Amino acid metabolism; Nitrogen metabolism
